reduced_model_S1 (LewisLabUCSD/iCHO3K): PORPHYRIN METABOLISM
Organism: an organism or community that the file does not name
15 reactions and 15 genes.

reaction | equation | compartment | EC | gene rule | PMID
5-Aminolevulinate mitochondrial transport | 5-amino-4-oxopentanoate [cytosol] <-> 5-amino-4-oxopentanoate [mitochondrion] | several | - | Slc25a38 | -
Fe(III) reduction (ascorbate) | l-ascorbate + 2 iron (fe3+) -> 2 proton + dehydroascorbate + 2 iron (fe2+) | extracellular space | - | LOC100767807 | -
Heme oxygenase 1 | 5 proton + 3 o2 + 3 nicotinamide adenine dinucleotide phosphate - reduced + protoheme c34h30fen4o4 -> 3 h2o + 3 nicotinamide adenine dinucleotide phosphate + carbon monoxide + biliverdin cytosol + iron (fe2+) | cytosol | 1.14.99.3 | Hmox1 or Hmox2 | -
Nad(p)h biliverdin reductase | proton + nicotinamide adenine dinucleotide phosphate - reduced + biliverdin cytosol -> nicotinamide adenine dinucleotide phosphate + bilirubin cytosol | cytosol | 1.3.1.24 | Blvrb or Blvra | -
Nadh biliverdin reductase | proton + nicotinamide adenine dinucleotide - reduced + biliverdin cytosol -> nicotinamide adenine dinucleotide + bilirubin cytosol | cytosol | 1.3.1.24 | Blvrb or Blvra | -
porphobilinogen synthase | 2 5-amino-4-oxopentanoate -> proton + 2 h2o + porphobilinogen | cytosol | 4.2.1.24 | Alad | -
hydroxymethylbilane synthase | h2o + 4 porphobilinogen -> 4 ammonium + hydroxymethylbilane | cytosol | 2.5.1.61, 4.3.1.8 | Hmbs | -
uroporphyrinogen-III synthase | hydroxymethylbilane -> h2o + uroporphyrinogen iii | cytosol | 4.2.1.75 | Uros | -
uroporphyrinogen decarboxylase (uroporphyrinogen III) | 4 proton + uroporphyrinogen iii -> 4 co2 + coproporphyrinogen iii | cytosol | 4.1.1.37 | Urod | -
coproporphyrinogen oxidase (O2 required) | 2 proton + o2 + coproporphyrinogen iii -> 2 h2o + 2 co2 + protoporphyrinogen ix | cytosol | 1.3.3.3 | Cpox | -
GAUGE-R03222 | 3 o2 + protoporphyrinogen ix <-> 3 hydrogen peroxide + protoporphyrin | cytosol | - | Ppox | -
protoporphyrinogen IX mitochondrial transport | protoporphyrinogen ix [cytosol] <-> protoporphyrinogen ix [mitochondrion] | several | - | Tmem14c | -
protoporphyrinogen oxidase, mitochondrial | 3 o2 + 2 protoporphyrinogen ix -> 6 h2o + 2 protoporphyrin | mitochondrion | 1.3.3.4 | Ppox | -
Ferrochelatase, mitochondrial | iron (fe2+) + protoporphyrin -> 2 proton + protoheme c34h30fen4o4 | mitochondrion | 4.99.1.1 | Fech | -
NADH:cob(III)alamine oxidoreductase | proton + nicotinamide adenine dinucleotide - reduced + 2 aquacob(iii)alamin -> 2 h2o + nicotinamide adenine dinucleotide + 2 cob ii alamin c62h88con13o14p | cytosol | 1.16.1.3 | Mtrr | -

Genes: Slc25a38, Blvrb, Blvra, Cpox, Fech, LOC100767807, Hmbs, Ppox, Hmox1, Hmox2, Alad, Tmem14c, Uros, Urod, Mtrr